Cardiolipin Biosynthesis CL(15:0/16:0/24:0/24:0) (SMP0204784)

Organism: Homo sapiens
Category: Metabolite Pathway / Metabolic

Description
Cardiolipin (CL) is an important component of the inner mitochondrial membrane where it constitutes about 20% of the total lipid composition. It is essential for the optimal function of numerous enzymes that are involved in mitochondrial energy metabolism (Wikipedia). Cardiolipin biosynthesis occurs mainly in the mitochondria, but there also exists an alternative synthesis route for CDP-diacylglycerol that takes place in the endoplasmic reticulum. This second route may supplement this pathway. All membrane-localized enzymes are coloured dark green in the image. First, dihydroxyacetone phosphate (or glycerone phosphate) from glycolysis is used by the cytosolic enzyme glycerol-3-phosphate dehydrogenase [NAD(+)] to synthesize sn-glycerol 3-phosphate. Second, the mitochondrial outer membrane enzyme glycerol-3-phosphate acyltransferase esterifies an acyl-group to the sn-1 position of sn-glycerol 3-phosphate to form 1-acyl-sn-glycerol 3-phosphate (lysophosphatidic acid or LPA). Third, the enzyme 1-acyl-sn-glycerol-3-phosphate acyltransferase converts LPA into phosphatidic acid (PA or 1,2-diacyl-sn-glycerol 3-phosphate) by esterifying an acyl-group to the sn-2 position of the glycerol backbone. PA is then transferred to the inner mitochondrial membrane to continue cardiolipin synthesis. Fourth, magnesium-dependent phosphatidate cytidylyltransferase catalyzes the conversion of PA into CDP-diacylglycerol. Fifth, CDP-diacylglycerol--glycerol-3-phosphate 3-phosphatidyltransferase synthesizes phosphatidylglycerophosphate (PGP). Sixth, phosphatidylglycerophosphatase and protein-tyrosine phosphatase dephosphorylates PGP to form phosphatidylglycerol (PG). Last, cardiolipin synthase catalyzes the synthesis of cardiolipin by transferring a phosphatidyl group from a second CDP-diacylglycerol to PG. It requires a divalent metal cation cofactor.

Proteins
Glycerol-3-phosphate dehydrogenase [NAD(+)], cytoplasmic (GPD1, P21695); 1-Acyl-sn-glycerol-3-phosphate acyltransferase epsilon (AGPAT5, Q9NUQ2); Phosphatidate cytidylyltransferase 2 (CDS2, O95674); CDP-diacylglycerol--glycerol-3-phosphate 3-phosphatidyltransferase, mitochondrial (PGS1, Q32NB8); Phosphatidylglycerophosphatase and protein-tyrosine phosphatase 1 (PTPMT1, Q8WUK0); Cardiolipin synthase (CRLS1, Q9UJA2); Glycerol-3-phosphate acyltransferase

Genes in the diagram
GPAM

Metabolites
CDP-DG(15:0/16:0); CDP-DG(24:0/24:0); Coenzyme A; Cytidine monophosphate; Cytidine triphosphate; Dihydroxyacetone phosphate; Glycerol 3-phosphate; Hydrogen Ion; LysoPA(15:0/0:0); NAD; NADH; PA(15:0/16:0); Pentadecanoyl-CoA; PG(16:0/16:0); PGP(15:0/16:0); Phosphate; Pyrophosphate; Water

Reactions among these elements
1. Dihydroxyacetone phosphate + NADH => Glycerol 3-phosphate + NAD; catalysed by Glycerol-3-phosphate dehydrogenase [NAD(+)], cytoplasmic (GPD1)
2. CDP-DG(15:0/16:0) + Glycerol 3-phosphate => PGP(15:0/16:0) + Cytidine monophosphate; catalysed by CDP-diacylglycerol--glycerol-3-phosphate 3-phosphatidyltransferase, mitochondrial
3. Pentadecanoyl-CoA + Glycerol 3-phosphate => Coenzyme A + LysoPA(15:0/0:0); catalysed by Glycerol-3-phosphate acyltransferase (GPAM), glycerol-3-phosphate acyltransferase

References
PMID 16678169, PMID 21173190, PMID 22409430, PMID 16460752, PMID 24549054, PMID 7772607, PMID 14702039, PMID 17974005